Cardiolipin Biosynthesis CL(i-15:0/16:0/20:0/25:0) (SMP0315925)

Organism: Mus musculus
Category: Metabolite Pathway / Metabolic

Reactions among these elements:
1. Dihydroxyacetone phosphate + NADH => Glycerol 3-phosphate + NAD; catalyst: Glycerol-3-phosphate dehydrogenase [NAD(+)], cytoplasmic (Gpd1)
2. Isopentadecanoyl-CoA + Glycerol 3-phosphate => Coenzyme A + LysoPA(i-15:0/0:0); catalyst: Glycerol-3-phosphate acyltransferase

Proteins:
Glycerol-3-phosphate dehydrogenase [NAD(+)], cytoplasmic (Gpd1, P13707); Glycerol-3-phosphate dehydrogenase [NAD(+)], cytoplasmic (Gpd1, Q5DTS5); 1-Acyl-sn-glycerol-3-phosphate acyltransferase epsilon (Agpat5, Q9D1E8); 1-acyl-sn-glycerol-3-phosphate acyltransferase epsilon (Agpat5, Q8CGN6); Phosphatidate cytidylyltransferase 2 (Cds2, Q99L43); Phosphatidate cytidylyltransferase 2 (Cds2, Q6NSU1); CDP-diacylglycerol--glycerol-3-phosphate 3-phosphatidyltransferase, mitochondrial (Pgs1, Q8BHF7); CDP-diacylglycerol--glycerol-3-phosphate 3-phosphatidyltransferase, mitochondrial (Pgs1, Q8R4R7); Phosphatidylglycerophosphatase and protein-tyrosine phosphatase 1 (Ptpmt1, Q66GT5); Phosphatidylglycerophosphatase and protein-tyrosine phosphatase 1 (Ptpmt1, Q9D622); Glycerol-3-phosphate acyltransferase; Cardiolipin synthase

Genes in the diagram:
Gpam, Crls1

Metabolites:
CDP-DG(20:0/25:0); Coenzyme A; Cytidine monophosphate; Cytidine triphosphate; Dihydroxyacetone phosphate; Glycerol 3-phosphate; Hydrogen Ion; Isopentadecanoyl-CoA; LysoPA(i-15:0/0:0); NAD; NADH; PA(i-15:0/16:0); PG(16:0/16:0); Phosphate; Pyrophosphate; Water

Description:
Cardiolipin (CL) is an important component of the inner mitochondrial membrane where it constitutes about 20% of the total lipid composition. It is essential for the optimal function of numerous enzymes that are involved in mitochondrial energy metabolism (Wikipedia). Cardiolipin biosynthesis occurs mainly in the mitochondria, but there also exists an alternative synthesis route for CDP-diacylglycerol that takes place in the endoplasmic reticulum. This second route may supplement this pathway. All membrane-localized enzymes are coloured dark green in the image. First, dihydroxyacetone phosphate (or glycerone phosphate) from glycolysis is used by the cytosolic enzyme glycerol-3-phosphate dehydrogenase [NAD(+)] to synthesize sn-glycerol 3-phosphate. Second, the mitochondrial outer membrane enzyme glycerol-3-phosphate acyltransferase esterifies an acyl-group to the sn-1 position of sn-glycerol 3-phosphate to form 1-acyl-sn-glycerol 3-phosphate (lysophosphatidic acid or LPA). Third, the enzyme 1-acyl-sn-glycerol-3-phosphate acyltransferase converts LPA into phosphatidic acid (PA or 1,2-diacyl-sn-glycerol 3-phosphate) by esterifying an acyl-group to the sn-2 position of the glycerol backbone. PA is then transferred to the inner mitochondrial membrane to continue cardiolipin synthesis. Fourth, magnesium-dependent phosphatidate cytidylyltransferase catalyzes the conversion of PA into CDP-diacylglycerol. Fifth, CDP-diacylglycerol--glycerol-3-phosphate 3-phosphatidyltransferase synthesizes phosphatidylglycerophosphate (PGP). Sixth, phosphatidylglycerophosphatase and protein-tyrosine phosphatase dephosphorylates PGP to form phosphatidylglycerol (PG). Last, cardiolipin synthase catalyzes the synthesis of cardiolipin by transferring a phosphatidyl group from a second CDP-diacylglycerol to PG. It requires a divalent metal cation cofactor.

References:
PMID 3027100, PMID 3755721, PMID 3015943, PMID 1721057, PMID 16682971, PMID 16141072